Cardiolipin Biosynthesis CL(10:0/i-17:0/21:0/i-22:0) (SMP0181957, PW183649)

Organism: Homo sapiens
Category: Metabolite Pathway / Metabolic

Description:
Cardiolipin (CL) is an important component of the inner mitochondrial membrane where it constitutes about 20% of the total lipid composition. It is essential for the optimal function of numerous enzymes that are involved in mitochondrial energy metabolism (Wikipedia). Cardiolipin biosynthesis occurs mainly in the mitochondria, but there also exists an alternative synthesis route for CDP-diacylglycerol that takes place in the endoplasmic reticulum. This second route may supplement this pathway. All membrane-localized enzymes are coloured dark green in the image. First, dihydroxyacetone phosphate (or glycerone phosphate) from glycolysis is used by the cytosolic enzyme glycerol-3-phosphate dehydrogenase [NAD(+)] to synthesize sn-glycerol 3-phosphate. Second, the mitochondrial outer membrane enzyme glycerol-3-phosphate acyltransferase esterifies an acyl-group to the sn-1 position of sn-glycerol 3-phosphate to form 1-acyl-sn-glycerol 3-phosphate (lysophosphatidic acid or LPA). Third, the enzyme 1-acyl-sn-glycerol-3-phosphate acyltransferase converts LPA into phosphatidic acid (PA or 1,2-diacyl-sn-glycerol 3-phosphate) by esterifying an acyl-group to the sn-2 position of the glycerol backbone. PA is then transferred to the inner mitochondrial membrane to continue cardiolipin synthesis. Fourth, magnesium-dependent phosphatidate cytidylyltransferase catalyzes the conversion of PA into CDP-diacylglycerol. Fifth, CDP-diacylglycerol--glycerol-3-phosphate 3-phosphatidyltransferase synthesizes phosphatidylglycerophosphate (PGP). Sixth, phosphatidylglycerophosphatase and protein-tyrosine phosphatase dephosphorylates PGP to form phosphatidylglycerol (PG). Last, cardiolipin synthase catalyzes the synthesis of cardiolipin by transferring a phosphatidyl group from a second CDP-diacylglycerol to PG. It requires a divalent metal cation cofactor.

References:
PMID 16678169, PMID 21173190, PMID 22409430, PMID 18238778, PMID 24549054, PMID 7772607, PMID 14702039, PMID 17974005